A KEGG organism pathway
Organism: Myxococcus faecalis (Prokaryotes > Bacteria > Myxococcota > Myxococcus)
Derived from the reference map by orthology, which does not show that the pathway is active here.
Only part of this genome's gene assignments is listed here. (part 1 of 2)

Reaction sequence 1 (genes listed for only part of it)
1) L-Glutamate <=> L-Glutamyl-tRNA(Glu). tRNA(Glu) + L-Glutamate + ATP <=> L-Glutamyl-tRNA(Glu) + Diphosphate + AMP (R05578, EC 6.1.1.17). Catalysed by glutamyl-tRNA synthetase: gluQRS (VZP55_03870), gltX (VZP55_37550).
2) L-Glutamyl-tRNA(Glu) <=> (S)-4-Amino-5-oxopentanoate. L-Glutamyl-tRNA(Glu) + NADPH + H+ <=> (S)-4-Amino-5-oxopentanoate + tRNA(Glu) + NADP+ (R04109, EC 1.2.1.70). Catalysed by glutamyl-tRNA reductase: hemA (VZP55_37705).
3) (S)-4-Amino-5-oxopentanoate <=> 5-Aminolevulinate. Reaction R02272.
4) 5-Aminolevulinate <=> Porphobilinogen. 2 5-Aminolevulinate <=> Porphobilinogen + 2 H2O (R00036, EC 4.2.1.24). Catalysed by porphobilinogen synthase: hemB (VZP55_33960).
5) Porphobilinogen <=> Hydroxymethylbilane. 4 Porphobilinogen + H2O <=> Hydroxymethylbilane + 4 Ammonia (R00084, EC 2.5.1.61). Catalysed by hydroxymethylbilane synthase: hemC (VZP55_37700).
6) Hydroxymethylbilane <=> Uroporphyrinogen III. Reaction R03165.
7) Uroporphyrinogen III <=> Coproporphyrinogen III. Uroporphyrinogen III <=> Coproporphyrinogen III + 4 CO2 (R03197, EC 4.1.1.37). Catalysed by uroporphyrinogen decarboxylase: hemE (VZP55_22365).
8) Coproporphyrinogen III <=> Protoporphyrinogen IX. Coproporphyrinogen III + Oxygen <=> Protoporphyrinogen IX + 2 CO2 + 2 H2O (R03220, EC 1.3.3.3). Catalysed by coproporphyrinogen III oxidase: hemF (VZP55_15295). Alternatively: Coproporphyrinogen III + 2 S-Adenosyl-L-methionine <=> Protoporphyrinogen IX + 2 CO2 + 2 L-Methionine + 2 5'-Deoxyadenosine (R06895, EC 1.3.98.3). Catalysed by oxygen-independent coproporphyrinogen III oxidase: hemN (VZP55_21870).
9) Protoporphyrinogen IX <=> Protoporphyrin. Protoporphyrinogen IX + 3 Oxygen <=> Protoporphyrin + 3 Hydrogen peroxide (R03222, EC 1.3.3.4). Catalysed by protoporphyrinogen/coproporphyrinogen III oxidase: hemG (VZP55_03815).
10) Protoporphyrin <=> Heme. Protoporphyrin + Fe2+ <=> Heme + 2 H+ (R00310, EC 4.98.1.1). Catalysed by protoporphyrin/coproporphyrin ferrochelatase: hemH (VZP55_02320).

Reaction sequence 2 (genes listed for only part of it)
1) 5-Phospho-alpha-D-ribose 1-diphosphate <=> 1-(5-Phospho-D-ribosyl)-ATP. 1-(5-Phospho-D-ribosyl)-ATP + Diphosphate <=> ATP + 5-Phospho-alpha-D-ribose 1-diphosphate (R01071, EC 2.4.2.17). Catalysed by ATP phosphoribosyltransferase: hisG (VZP55_28645).
2) 1-(5-Phospho-D-ribosyl)-ATP <=> Phosphoribosyl-AMP. 1-(5-Phospho-D-ribosyl)-ATP + H2O <=> Phosphoribosyl-AMP + Diphosphate (R04035, EC 3.6.1.31). Catalysed by phosphoribosyl-AMP cyclohydrolase / phosphoribosyl-ATP pyrophosphohydrolase: hisIE (VZP55_28685).
3) Phosphoribosyl-AMP <=> 5-(5-Phospho-D-ribosylaminoformimino)-1-(5-phosphoribosyl)-imidazole-4-carboxamide. Phosphoribosyl-AMP + H2O <=> 5-(5-Phospho-D-ribosylaminoformimino)-1-(5-phosphoribosyl)-imidazole-4-carboxamide (R04037, EC 3.5.4.19). Catalysed by phosphoribosyl-AMP cyclohydrolase / phosphoribosyl-ATP pyrophosphohydrolase: hisIE.
4) 5-(5-Phospho-D-ribosylaminoformimino)-1-(5-phosphoribosyl)-imidazole-4-carboxamide <=> N-(5'-Phospho-D-1'-ribulosylformimino)-5-amino-1-(5''-phospho-D-ribosyl)-4-imidazolecarboxamide. Reaction R04640.
5) N-(5'-Phospho-D-1'-ribulosylformimino)-5-amino-1-(5''-phospho-D-ribosyl)-4-imidazolecarboxamide <=> D-erythro-1-(Imidazol-4-yl)glycerol 3-phosphate. N-(5'-Phospho-D-1'-ribulosylformimino)-5-amino-1-(5''-phospho-D-ribosyl)-4-imidazolecarboxamide + L-Glutamine <=> D-erythro-1-(Imidazol-4-yl)glycerol 3-phosphate + 1-(5'-Phosphoribosyl)-5-amino-4-imidazolecarboxamide + L-Glutamate (R04558, EC 4.3.2.10). Catalysed by imidazole glycerol-phosphate synthase subunit HisF: hisF (VZP55_28675); imidazole glycerol-phosphate synthase subunit HisH: hisH (VZP55_28660).
6) D-erythro-1-(Imidazol-4-yl)glycerol 3-phosphate <=> 3-(Imidazol-4-yl)-2-oxopropyl phosphate. Reaction R03457.
7) 3-(Imidazol-4-yl)-2-oxopropyl phosphate <=> L-Histidinol phosphate. Reaction R03243.
8) L-Histidinol phosphate <=> L-Histidinol. L-Histidinol phosphate + H2O <=> L-Histidinol + Orthophosphate (R03013, EC 3.1.3.15). Catalysed by histidinol-phosphatase: hisN (VZP55_28680).
9) L-Histidinol <=> L-Histidinal. L-Histidinol + NAD+ <=> L-Histidinal + NADH + H+ (R03012, EC 1.1.1.23). Catalysed by histidinol dehydrogenase: hisD (VZP55_28650).
10) L-Histidinal <=> L-Histidine. L-Histidinal + H2O + NAD+ <=> L-Histidine + NADH + H+ (R01163, EC 1.1.1.23). Catalysed by histidinol dehydrogenase: hisD.

Reaction sequence 3
1) Acetyl-CoA + Oxaloacetate <=> Citrate. Citrate + CoA <=> Acetyl-CoA + H2O + Oxaloacetate (R00351, EC 2.3.3.1). Catalysed by citrate synthase: VZP55_30720.
2) Citrate <=> cis-Aconitate. Citrate <=> cis-Aconitate + H2O (R01325, EC 4.2.1.3). Catalysed by aconitate hydratase A / 2-methylisocitrate dehydratase: acnA (VZP55_03415).
3) cis-Aconitate <=> Isocitrate. Isocitrate <=> cis-Aconitate + H2O (R01900, EC 4.2.1.3). Catalysed by aconitate hydratase A / 2-methylisocitrate dehydratase: acnA.
4) Isocitrate <=> Glyoxylate. Isocitrate <=> Succinate + Glyoxylate (R00479, EC 4.1.3.1). Catalysed by isocitrate/methylisocitrate lyase: aceA (VZP55_17105).
5) Acetyl-CoA + Glyoxylate <=> (S)-Malate. (S)-Malate + CoA <=> Acetyl-CoA + H2O + Glyoxylate (R00472, EC 2.3.3.9). Catalysed by malate synthase: aceB (VZP55_17110).
6) (S)-Malate <=> Oxaloacetate. (S)-Malate + NAD+ <=> Oxaloacetate + NADH + H+ (R00342, EC 1.1.1.37). Catalysed by malate dehydrogenase: mdh (VZP55_30825).

Reaction sequence 4 (genes listed for only part of it)
1) D-Glucose 1-phosphate <=> ADP-glucose. ATP + D-Glucose 1-phosphate <=> Diphosphate + ADP-glucose (R00948, EC 2.7.7.27). Catalysed by glucose-1-phosphate adenylyltransferase: glgC (VZP55_02390), glgC (VZP55_15950).
2) ADP-glucose <=> Amylose. ADP-glucose + Amylose <=> ADP + Amylose (R02421, EC 2.4.1.21). Catalysed by starch synthase: glgA (VZP55_03800).
3) Amylose <=> Starch (R02110, EC 2.4.1.18). Catalysed by 1,4-alpha-glucan branching enzyme: VZP55_01450, VZP55_22445, glgB (VZP55_31660).
4) Starch <=> Maltodextrin. Reaction R11261.
5) Maltodextrin <=> 1-alpha-D-[(1->4)-alpha-D-Glucosyl](n-1)-alpha-D-glucopyranoside (R01824, EC 5.4.99.15). Catalysed by (1->4)-alpha-D-glucan 1-alpha-D-glucosylmutase: treY (VZP55_02340).
6) 1-alpha-D-[(1->4)-alpha-D-Glucosyl](n-1)-alpha-D-glucopyranoside <=> alpha,alpha-Trehalose. 1-alpha-D-[(1->4)-alpha-D-Glucosyl](n-1)-alpha-D-glucopyranoside + H2O <=> alpha,alpha-Trehalose + Maltodextrin (R11256, EC 3.2.1.141). Catalysed by maltooligosyltrehalose trehalohydrolase: treZ (VZP55_07945).

Reaction sequence 5 (genes listed for only part of it)
1) L-Valine <=> 3-Methyl-2-oxobutanoic acid. L-Valine + 2-Oxoglutarate <=> 3-Methyl-2-oxobutanoic acid + L-Glutamate (R01214, EC 2.6.1.42). Catalysed by branched-chain amino acid aminotransferase: VZP55_35790.
2) 3-Methyl-2-oxobutanoic acid <=> 2-Dehydropantoate. 5,10-Methylenetetrahydrofolate + 3-Methyl-2-oxobutanoic acid + H2O <=> Tetrahydrofolate + 2-Dehydropantoate (R01226, EC 2.1.2.11). Catalysed by 3-methyl-2-oxobutanoate hydroxymethyltransferase: panB (VZP55_41260).
3) 2-Dehydropantoate <=> (R)-Pantoate. Reaction R02472.
4) New starting compound: L-Aspartate <=> beta-Alanine. L-Aspartate <=> beta-Alanine + CO2 (R00489, EC 4.1.1.11). Catalysed by aspartate 1-decarboxylase: panD (VZP55_14945).
5) (R)-Pantoate + beta-Alanine <=> Pantothenate. ATP + (R)-Pantoate + beta-Alanine <=> AMP + Diphosphate + Pantothenate (R02473, EC 6.3.2.1). Catalysed by pantoate--beta-alanine ligase: panC (VZP55_41255).

Reaction sequence 6 (genes listed for only part of it)
1) Chorismate <=> Anthranilate. Chorismate + Ammonia <=> Anthranilate + Pyruvate + H2O (R00985, EC 4.1.3.27). Catalysed by anthranilate synthase component I: VZP55_19035; anthranilate synthase component II: VZP55_19040. Alternatively: Chorismate + L-Glutamine <=> Anthranilate + Pyruvate + L-Glutamate (R00986, EC 4.1.3.27). Catalysed by anthranilate synthase component I: VZP55_19035; anthranilate synthase component II: VZP55_19040.
2) Anthranilate <=> N-(5-Phospho-D-ribosyl)anthranilate. Reaction R01073.
3) N-(5-Phospho-D-ribosyl)anthranilate <=> 1-(2-Carboxyphenylamino)-1-deoxy-D-ribulose 5-phosphate. Reaction R03509.
4) 1-(2-Carboxyphenylamino)-1-deoxy-D-ribulose 5-phosphate <=> Indoleglycerol phosphate. Reaction R03508.
5) Indoleglycerol phosphate <=> L-Tryptophan. L-Serine + Indoleglycerol phosphate <=> L-Tryptophan + D-Glyceraldehyde 3-phosphate + H2O (R02722, EC 4.2.1.20). Catalysed by tryptophan synthase alpha chain: trpA (VZP55_19070).

Reaction sequence 7 (genes listed for only part of it)
1) L-Aspartate <=> 4-Phospho-L-aspartate. ATP + L-Aspartate <=> ADP + 4-Phospho-L-aspartate (R00480, EC 2.7.2.4). Catalysed by bifunctional aspartokinase / homoserine dehydrogenase 1: thrA (VZP55_05400), thrA (VZP55_39905).
2) 4-Phospho-L-aspartate <=> L-Aspartate 4-semialdehyde. Reaction R02291.
3) L-Aspartate 4-semialdehyde <=> (2S,4S)-4-Hydroxy-2,3,4,5-tetrahydrodipicolinate. L-Aspartate 4-semialdehyde + Pyruvate <=> (2S,4S)-4-Hydroxy-2,3,4,5-tetrahydrodipicolinate + H2O (R10147, EC 4.3.3.7). Catalysed by 4-hydroxy-tetrahydrodipicolinate synthase: dapA (VZP55_19670).
4) (2S,4S)-4-Hydroxy-2,3,4,5-tetrahydrodipicolinate <=> 2,3,4,5-Tetrahydrodipicolinate. 2,3,4,5-Tetrahydrodipicolinate + NAD+ + H2O <=> (2S,4S)-4-Hydroxy-2,3,4,5-tetrahydrodipicolinate + NADH + H+ (R04198, EC 1.17.1.8). Catalysed by 4-hydroxy-tetrahydrodipicolinate reductase: dapB (VZP55_19675). Alternatively: 2,3,4,5-Tetrahydrodipicolinate + NADP+ + H2O <=> (2S,4S)-4-Hydroxy-2,3,4,5-tetrahydrodipicolinate + NADPH + H+ (R04199, EC 1.17.1.8). Catalysed by 4-hydroxy-tetrahydrodipicolinate reductase: dapB.
5) 2,3,4,5-Tetrahydrodipicolinate <=> LL-2,6-Diaminoheptanedioate. Reaction R07613.
6) LL-2,6-Diaminoheptanedioate <=> meso-2,6-Diaminoheptanedioate (R02735, EC 5.1.1.7). Catalysed by diaminopimelate epimerase: dapF (VZP55_24285).
7) meso-2,6-Diaminoheptanedioate <=> L-Lysine. Reaction R00451.

Reaction sequence 8 (genes listed for only part of it)
1) L-Aspartate <=> 4-Phospho-L-aspartate. Reaction R00480 (thrA), as in step 1 of reaction sequence 7.
2) 4-Phospho-L-aspartate <=> L-Aspartate 4-semialdehyde. Reaction R02291.
3) L-Aspartate 4-semialdehyde <=> L-Homoserine. L-Homoserine + NAD+ <=> L-Aspartate 4-semialdehyde + NADH + H+ (R01773, EC 1.1.1.3). Catalysed by bifunctional aspartokinase / homoserine dehydrogenase 1: thrA. Alternatively: L-Homoserine + NADP+ <=> L-Aspartate 4-semialdehyde + NADPH + H+ (R01775, EC 1.1.1.3). Catalysed by bifunctional aspartokinase / homoserine dehydrogenase 1: thrA.
4) L-Homoserine <=> O-Phospho-L-homoserine. Reaction R01771.
5) O-Phospho-L-homoserine <=> L-Threonine. O-Phospho-L-homoserine + H2O <=> L-Threonine + Orthophosphate (R01466, EC 4.2.3.1). Catalysed by threonine synthase: VZP55_23115, thrC (VZP55_30150).

Reaction sequence 9 (genes listed for only part of it)
1) Ammonia <=> L-Glutamine. ATP + L-Glutamate + Ammonia <=> ADP + Orthophosphate + L-Glutamine (R00253, EC 6.3.1.2). Catalysed by glutamine synthetase: VZP55_05880.
2) L-Glutamine <=> Carbamoyl phosphate. 2 ATP + L-Glutamine + HCO3- + H2O <=> 2 ADP + Orthophosphate + L-Glutamate + Carbamoyl phosphate (R00575, EC 6.3.5.5). Catalysed by carbamoyl-phosphate synthase large subunit: carB (VZP55_30025); carbamoyl-phosphate synthase small subunit: carA (VZP55_30690).
3) Carbamoyl phosphate <=> L-Citrulline. Reaction R01398.
4) L-Citrulline <=> N-(L-Arginino)succinate. ATP + L-Citrulline + L-Aspartate <=> AMP + Diphosphate + N-(L-Arginino)succinate (R01954, EC 6.3.4.5). Catalysed by argininosuccinate synthase: argG (VZP55_24030).
5) N-(L-Arginino)succinate <=> L-Arginine. N-(L-Arginino)succinate <=> Fumarate + L-Arginine (R01086, EC 4.3.2.1). Catalysed by argininosuccinate lyase: argH (VZP55_24035).
6) L-Arginine <=> CO2 + Ammonia. Reaction R13308.

Reaction sequence 10 (genes listed for only part of it)
1) Lycopene <=> gamma-Carotene (R05341, EC 5.5.1.19). Catalysed by lycopene beta-cyclase: VZP55_05945.
2) gamma-Carotene <=> beta-Carotene (R03824, EC 5.5.1.19). Catalysed by lycopene beta-cyclase: VZP55_05945.
3) beta-Carotene <=> beta-Cryptoxanthin. Reaction R07558.
4) beta-Cryptoxanthin <=> Zeaxanthin. Reaction R07559.

Further reactions
* trans,trans-Farnesyl diphosphate <=> Presqualene diphosphate. 2 trans,trans-Farnesyl diphosphate <=> Diphosphate + Presqualene diphosphate (R00702, EC 2.5.1.96). Catalysed by 4,4'-diapophytoene synthase: VZP55_40180.
* 15-cis-Phytoene <=> all-trans-Phytofluene. 15-cis-Phytoene + Acceptor <=> all-trans-Phytofluene + Reduced acceptor (R09692, EC 1.3.99.28, 1.3.99.29, 1.3.99.31). Catalysed by phytoene desaturase: crtI (VZP55_05970), crtI (VZP55_14320), crtI (VZP55_33705).
* all-trans-Phytofluene <=> all-trans-zeta-Carotene. all-trans-Phytofluene + Acceptor <=> all-trans-zeta-Carotene + Reduced acceptor (R04787, EC 1.3.99.28, 1.3.99.29, 1.3.99.31). Catalysed by phytoene desaturase: crtI.
* all-trans-zeta-Carotene <=> all-trans-Neurosporene. all-trans-zeta-Carotene + Reduced acceptor + Oxygen <=> all-trans-Neurosporene + 2 H2O + Acceptor (R04798, EC 1.3.99.26, 1.3.99.28, 1.3.99.31). Catalysed by phytoene desaturase: crtI.
* all-trans-Neurosporene <=> Lycopene. all-trans-Neurosporene + Reduced acceptor + Oxygen <=> Lycopene + Acceptor + 2 H2O (R04800, EC 1.3.99.26, 1.3.99.31). Catalysed by phytoene desaturase: crtI.
* (R)-Mevalonate <=> (R)-5-Phosphomevalonate. ATP + (R)-Mevalonate <=> ADP + (R)-5-Phosphomevalonate (R02245, EC 2.7.1.36). Catalysed by mevalonate kinase: mvk (VZP55_24555).
* Isopentenyl diphosphate <=> Dimethylallyl diphosphate (R01123, EC 5.3.3.2). Catalysed by isopentenyl-diphosphate Delta-isomerase: fni (VZP55_24545).
* Isochorismate <=> 2-Succinyl-5-enolpyruvyl-6-hydroxy-3-cyclohexene-1-carboxylate. Isochorismate + 2-Oxoglutarate <=> 2-Succinyl-5-enolpyruvyl-6-hydroxy-3-cyclohexene-1-carboxylate + CO2 (R08165, EC 2.2.1.9). Catalysed by 2-succinyl-5-enolpyruvyl-6-hydroxy-3-cyclohexene-1-carboxylate synthase: menD (VZP55_30765).
* 2-Succinyl-5-enolpyruvyl-6-hydroxy-3-cyclohexene-1-carboxylate <=> (1R,6R)-6-Hydroxy-2-succinylcyclohexa-2,4-diene-1-carboxylate. 2-Succinyl-5-enolpyruvyl-6-hydroxy-3-cyclohexene-1-carboxylate <=> (1R,6R)-6-Hydroxy-2-succinylcyclohexa-2,4-diene-1-carboxylate + Pyruvate (R08166, EC 4.2.99.20). Catalysed by 2-succinyl-6-hydroxy-2,4-cyclohexadiene-1-carboxylate synthase: menH (VZP55_30770).
* Pyruvate <=> (S)-2-Acetolactate. (S)-2-Acetolactate + CO2 <=> 2 Pyruvate (R00226, EC 2.2.1.6). Catalysed by acetolactate synthase I/II/III large subunit: VZP55_36535.
* 2-Oxobutanoate <=> (S)-2-Aceto-2-hydroxybutanoate. Pyruvate + 2-Oxobutanoate <=> (S)-2-Aceto-2-hydroxybutanoate + CO2 (R08648, EC 2.2.1.6). Catalysed by acetolactate synthase I/II/III large subunit: VZP55_36535.
* (S)-3-Methyl-2-oxopentanoic acid <=> L-Isoleucine. L-Isoleucine + 2-Oxoglutarate <=> (S)-3-Methyl-2-oxopentanoic acid + L-Glutamate (R02199, EC 2.6.1.42). Catalysed by branched-chain amino acid aminotransferase: VZP55_35790.
* Glycine <=> L-Serine. 5,10-Methylenetetrahydrofolate + Glycine + H2O <=> Tetrahydrofolate + L-Serine (R00945, EC 2.1.2.1). Catalysed by glycine hydroxymethyltransferase: glyA (VZP55_25825).
* Glycine <=> Ammonia. Glycine + Tetrahydrofolate + NAD+ <=> 5,10-Methylenetetrahydrofolate + Ammonia + CO2 + NADH + H+ (R01221, EC 1.4.1.27). Catalysed by glycine cleavage system P protein (glycine dehydrogenase): gcvP (VZP55_35475); dihydrolipoyl dehydrogenase: lpdA (VZP55_28700); glycine cleavage system T protein (aminomethyltransferase): gcvT (VZP55_35485); glycine cleavage system H protein: gcvH (VZP55_35480).
* GTP <=> 2,5-Diamino-6-(5-phospho-D-ribosylamino)pyrimidin-4(3H)-one. GTP + 4 H2O <=> Formate + 2,5-Diamino-6-(5-phospho-D-ribosylamino)pyrimidin-4(3H)-one + 2 Orthophosphate (R00425, EC 3.5.4.25). Catalysed by GTP cyclohydrolase II: ribA (VZP55_28735); 3,4-dihydroxy 2-butanone 4-phosphate synthase / GTP cyclohydrolase II: ribB (VZP55_30155).
* 2,5-Diamino-6-(5-phospho-D-ribosylamino)pyrimidin-4(3H)-one <=> 5-Amino-6-(5'-phosphoribosylamino)uracil. 2,5-Diamino-6-(5-phospho-D-ribosylamino)pyrimidin-4(3H)-one + H2O <=> 5-Amino-6-(5'-phosphoribosylamino)uracil + Ammonia (R03459, EC 3.5.4.26). Catalysed by diaminohydroxyphosphoribosylaminopyrimidine deaminase / 5-amino-6-(5-phosphoribosylamino)uracil reductase: ribD (VZP55_25835).
* 5-Amino-6-(5'-phosphoribosylamino)uracil <=> 5-Amino-6-(5'-phospho-D-ribitylamino)uracil. 5-Amino-6-(5'-phospho-D-ribitylamino)uracil + NADP+ <=> 5-Amino-6-(5'-phosphoribosylamino)uracil + NADPH + H+ (R03458, EC 1.1.1.193). Catalysed by diaminohydroxyphosphoribosylaminopyrimidine deaminase / 5-amino-6-(5-phosphoribosylamino)uracil reductase: ribD.
* D-Ribulose 5-phosphate <=> L-3,4-Dihydroxybutan-2-one 4-phosphate. D-Ribulose 5-phosphate <=> L-3,4-Dihydroxybutan-2-one 4-phosphate + Formate (R07281, EC 4.1.99.12). Catalysed by 3,4-dihydroxy 2-butanone 4-phosphate synthase / GTP cyclohydrolase II: ribB.
* 5-Amino-6-(1-D-ribitylamino)uracil + L-3,4-Dihydroxybutan-2-one 4-phosphate <=> 6,7-Dimethyl-8-(D-ribityl)lumazine. 5-Amino-6-(1-D-ribitylamino)uracil + L-3,4-Dihydroxybutan-2-one 4-phosphate <=> 6,7-Dimethyl-8-(D-ribityl)lumazine + 2 H2O + Orthophosphate (R04457, EC 2.5.1.78). Catalysed by 6,7-dimethyl-8-ribityllumazine synthase: ribE (VZP55_25845).
* Demethylmenaquinol <=> Menaquinol. Demethylmenaquinol + S-Adenosyl-L-methionine <=> Menaquinol + S-Adenosyl-L-homocysteine (R09736, EC 2.1.1.163). Catalysed by demethylmenaquinone methyltransferase / 2-methoxy-6-polyprenyl-1,4-benzoquinol methylase: ubiE (VZP55_30750).
* 2-Methoxy-6-all-trans-polyprenyl-1,4-benzoquinol <=> 5-Methoxy-2-methyl-3-(all-trans-polyprenyl)benzene-1,4-diol. S-Adenosyl-L-methionine + 2-Methoxy-6-all-trans-polyprenyl-1,4-benzoquinol <=> S-Adenosyl-L-homocysteine + 5-Methoxy-2-methyl-3-(all-trans-polyprenyl)benzene-1,4-diol (R09737, EC 2.1.1.201). Catalysed by demethylmenaquinone methyltransferase / 2-methoxy-6-polyprenyl-1,4-benzoquinol methylase: ubiE.
* 3,4-Dihydroxy-L-phenylalanine <=> 4,5-seco-Dopa. 3,4-Dihydroxy-L-phenylalanine + Oxygen <=> 4,5-seco-Dopa (R08836, EC 1.13.11.-). Catalysed by 4,5-DOPA dioxygenase extradiol: VZP55_20000.
* D-Mannose 1-phosphate <=> GDP-mannose. GTP + D-Mannose 1-phosphate <=> Diphosphate + GDP-mannose (R00885, EC 2.7.7.13). Catalysed by mannose-1-phosphate guanylyltransferase: VZP55_16615.
* Uroporphyrinogen III <=> Precorrin 2. 2 S-Adenosyl-L-methionine + Uroporphyrinogen III <=> 2 S-Adenosyl-L-homocysteine + Precorrin 2 (R03194, EC 2.1.1.107). Catalysed by uroporphyrin-III C-methyltransferase: cobA (VZP55_39525).
* trans,trans-Farnesyl diphosphate <=> Pentalenene. trans,trans-Farnesyl diphosphate <=> Pentalenene + Diphosphate (R02305, EC 4.2.3.7). Catalysed by pentalenene synthase: VZP55_09465.
* Indoleglycerol phosphate <=> Indole. Indoleglycerol phosphate <=> Indole + D-Glyceraldehyde 3-phosphate (R02340, EC 4.2.1.20). Catalysed by tryptophan synthase alpha chain: trpA.
* L-Methionine <=> S-Adenosyl-L-methionine. Orthophosphate + Diphosphate + S-Adenosyl-L-methionine <=> ATP + L-Methionine + H2O (R00177, EC 2.5.1.6). Catalysed by S-adenosylmethionine synthetase: metK (VZP55_16565).
* 3-Dehydroquinate <=> 3-Dehydroshikimate. 3-Dehydroquinate <=> 3-Dehydroshikimate + H2O (R03084, EC 4.2.1.10). Catalysed by 3-dehydroquinate dehydratase II: VZP55_03220.
* 5-O-(1-Carboxyvinyl)-3-phosphoshikimate <=> Chorismate. 5-O-(1-Carboxyvinyl)-3-phosphoshikimate <=> Chorismate + Orthophosphate (R01714, EC 4.2.3.5). Catalysed by chorismate synthase: aroC (VZP55_30735).
* (R)-5-Diphosphomevalonate <=> Isopentenyl diphosphate. ATP + (R)-5-Diphosphomevalonate <=> ADP + Orthophosphate + Isopentenyl diphosphate + CO2 (R01121, EC 4.1.1.33). Catalysed by diphosphomevalonate decarboxylase: mvaD (VZP55_24560).
* dTDP-4-oxo-6-deoxy-D-glucose <=> dTDP-4-dehydro-beta-L-rhamnose (R06514, EC 5.1.3.13). Catalysed by dTDP-4-dehydrorhamnose 3,5-epimerase: rfbC (VZP55_26645).
* Prephenate <=> Phenylpyruvate. Prephenate <=> Phenylpyruvate + H2O + CO2 (R01373, EC 4.2.1.51). Catalysed by prephenate dehydratase: pheA (VZP55_29015).
* Phenylpyruvate <=> L-Phenylalanine. L-Phenylalanine + 2-Oxoglutarate <=> Phenylpyruvate + L-Glutamate (R00694, EC 2.6.1.1). Catalysed by aspartate aminotransferase: VZP55_02205, VZP55_08015.
* L-Arogenate <=> L-Phenylalanine. L-Arogenate <=> L-Phenylalanine + H2O + CO2 (R00691, EC 4.2.1.51). Catalysed by prephenate dehydratase: pheA.
* O-Acetyl-L-serine + Hydrogen sulfide <=> L-Cysteine. O-Acetyl-L-serine + Hydrogen sulfide <=> L-Cysteine + Acetate (R00897, EC 2.5.1.47). Catalysed by cysteine synthase: VZP55_05280, cysK (VZP55_05415), VZP55_34200.
* Presqualene diphosphate <=> 4,4'-Diapophytoene. Presqualene diphosphate <=> 4,4'-Diapophytoene + Diphosphate (R09793, EC 2.5.1.96). Catalysed by 4,4'-diapophytoene synthase: VZP55_40180.
* L-Histidine => Hercynine. L-Histidine + 3 S-Adenosyl-L-methionine + H+ <=> Hercynine + 3 S-Adenosyl-L-homocysteine (R01169, EC 2.1.1.44). Catalysed by L-histidine Nalpha-methyltransferase: egtD (VZP55_11060).
* gamma-L-Glutamyl-L-cysteine + Hercynine => gamma-L-Glutamyl-S-(hercyn-2-yl)-L-cysteine S-oxide. Hercynine + gamma-L-Glutamyl-L-cysteine + Oxygen <=> gamma-L-Glutamyl-S-(hercyn-2-yl)-L-cysteine S-oxide + H2O (R11013, EC 1.14.99.50). Catalysed by gamma-glutamyl hercynylcysteine S-oxide synthase: egtB (VZP55_11065).
* trans,trans-Farnesyl diphosphate <=> (1E,4S,5E,7R)-Germacra-1(10),5-dien-11-ol. trans,trans-Farnesyl diphosphate + H2O <=> (1E,4S,5E,7R)-Germacra-1(10),5-dien-11-ol + Diphosphate (R07647, EC 4.2.3.22). Catalysed by germacradienol/geosmin synthase: VZP55_00015, VZP55_14210.
* (1E,4S,5E,7R)-Germacra-1(10),5-dien-11-ol <=> Geosmin. (1E,4S,5E,7R)-Germacra-1(10),5-dien-11-ol + H2O <=> Geosmin + Acetone (R09487, EC 4.1.99.16). Catalysed by germacradienol/geosmin synthase: VZP55_00015, VZP55_14210.
* Acyl-carrier protein + Malonyl-CoA <=> Malonyl-[acyl-carrier protein]. Malonyl-CoA + Acyl-carrier protein <=> CoA + Malonyl-[acyl-carrier protein] (R01626, EC 2.3.1.39). Catalysed by [acyl-carrier-protein] S-malonyltransferase: fabD (VZP55_25800).

The pathway described above: Biosynthesis of secondary metabolites - Myxococcus faecalis
KEGG pathway mfae01110
Class: Pathway map
